A KEGG organism pathway
Organism: Phycicoccus sp. HDW14 (Prokaryotes > Bacteria > Actinomycetota > Phycicoccus) (part 2 of 2)
Projected from a reference pathway through KEGG orthologs, so not all of it need apply to this organism.

Further reactions:
- Pyruvate <=> Phosphoenolpyruvate. ATP + Pyruvate + H2O <=> AMP + Phosphoenolpyruvate + Orthophosphate (R00199, EC 2.7.9.2). Catalysed by pyruvate, water dikinase: ppsA (G7075_12630).
- Pyruvate <=> Acetyl-CoA. Pyruvate + CoA + NAD+ <=> Acetyl-CoA + CO2 + NADH + H+ (R00209, EC 1.2.1.104). Catalysed by pyruvate dehydrogenase E1 component: aceE (G7075_08165); dihydrolipoyl dehydrogenase: lpdA; pyruvate dehydrogenase E2 component (dihydrolipoyllysine-residue acetyltransferase): sucB (G7075_05135).
- Pyruvate <=> Acetyl-CoA. 2 Reduced ferredoxin + Acetyl-CoA + CO2 + 2 H+ <=> 2 Oxidized ferredoxin + Pyruvate + CoA (R01196, EC 1.2.7.11). Catalysed by 2-oxoglutarate/2-oxoacid ferredoxin oxidoreductase subunit beta: G7075_00490.
- Oxaloacetate <=> Phosphoenolpyruvate. GTP + Oxaloacetate <=> GDP + Phosphoenolpyruvate + CO2 (R00431, EC 4.1.1.32). Catalysed by phosphoenolpyruvate carboxykinase (GTP): G7075_15020.
- Oxaloacetate <=> Phosphoenolpyruvate. ITP + Oxaloacetate <=> IDP + Phosphoenolpyruvate + CO2 (R00726, EC 4.1.1.32). Catalysed by phosphoenolpyruvate carboxykinase (GTP): G7075_15020.
- 3,4-Dihydroxy-L-phenylalanine <=> Dopamine. 3,4-Dihydroxy-L-phenylalanine <=> Dopamine + CO2 (R02080, EC 4.1.1.28). Catalysed by aromatic-L-amino-acid/L-tryptophan decarboxylase: G7075_07170, G7075_09080.
- L-Tyrosine <=> 3-(4-Hydroxyphenyl)pyruvate. L-Tyrosine + 2-Oxoglutarate <=> 3-(4-Hydroxyphenyl)pyruvate + L-Glutamate (R00734, EC 2.6.1.9). Catalysed by histidinol-phosphate aminotransferase: G7075_07970, hisC.
- L-Tyrosine <=> Tyramine. L-Tyrosine <=> Tyramine + CO2 (R00736, EC 4.1.1.28). Catalysed by aromatic-L-amino-acid/L-tryptophan decarboxylase: G7075_07170, G7075_09080.
- Isopentenyl diphosphate + Geranyl diphosphate <=> 2-cis,6-trans-Farnesyl diphosphate. Geranyl diphosphate + Isopentenyl diphosphate <=> 2-cis,6-trans-Farnesyl diphosphate + Diphosphate (R08528, EC 2.5.1.68). Catalysed by short-chain Z-isoprenyl diphosphate synthase: G7075_11870.
- Dimethylallyl diphosphate <=> tRNA containing 6-isopentenyladenosine. Dimethylallyl diphosphate + tRNA adenine <=> Diphosphate + tRNA containing 6-isopentenyladenosine (R01122, EC 2.5.1.75). Catalysed by tRNA dimethylallyltransferase: miaA (G7075_08695).
- Menaquinone <=> Menaquinol. Menaquinone + H+ + NADH <=> Menaquinol + NAD+ (R02964, EC 1.6.5.2). Catalysed by NAD(P)H dehydrogenase (quinone): G7075_04725.
- Phylloquinol <=> Phylloquinone. Phylloquinone + NADH + H+ <=> Phylloquinol + NAD+ (R03816, EC 1.6.5.2). Catalysed by NAD(P)H dehydrogenase (quinone): G7075_04725.
- L-Valine <=> 3-Methyl-2-oxobutanoic acid. L-Valine + Pyruvate <=> 3-Methyl-2-oxobutanoic acid + L-Alanine (R01215, EC 2.6.1.66). Catalysed by alanine-synthesizing transaminase: G7075_14755.
- L-Valine <=> 3-Methyl-2-oxobutanoic acid. L-Valine + H2O + NAD+ <=> 3-Methyl-2-oxobutanoic acid + Ammonia + NADH + H+ (R01434, EC 1.4.1.23). Catalysed by valine dehydrogenase (NAD+): G7075_14640.
- 2-Oxoglutarate <=> Succinyl-CoA. 2 Reduced ferredoxin + Succinyl-CoA + CO2 + 2 H+ <=> 2 Oxidized ferredoxin + 2-Oxoglutarate + CoA (R01197, EC 1.2.7.11, 1.2.7.3). Catalysed by 2-oxoglutarate/2-oxoacid ferredoxin oxidoreductase subunit beta: G7075_00490.
- 2-Oxoglutarate <=> Succinyl-CoA. 2-Oxoglutarate + CoA + NAD+ <=> Succinyl-CoA + CO2 + NADH + H+ (R08549, EC 1.2.1.105). Catalysed by dihydrolipoyl dehydrogenase: lpdA.
- L-Glutamate <=> 2-Oxoglutarate. 2 L-Glutamate + NADP+ <=> L-Glutamine + 2-Oxoglutarate + NADPH + H+ (R00114, EC 1.4.1.13). Catalysed by glutamate synthase (NADPH) large chain: gltB (G7075_07385); glutamate synthase (NADPH) small chain: G7075_07380.
- L-Glutamate <=> N-Acetyl-L-glutamate. Acetyl-CoA + L-Glutamate <=> CoA + N-Acetyl-L-glutamate (R00259, EC 2.3.1.1). Catalysed by N-acetylglutamate synthase: G7075_01715.
- N-Acetyl-L-glutamate <=> N-Acetyl-L-glutamate 5-phosphate. ATP + N-Acetyl-L-glutamate <=> ADP + N-Acetyl-L-glutamate 5-phosphate (R02649, EC 2.7.2.8). Catalysed by acetylglutamate kinase: argB (G7075_07875).
- Coproporphyrinogen III <=> Coproporphyrin III. Coproporphyrinogen III + 3 Oxygen <=> Coproporphyrin III + 3 Hydrogen peroxide (R04178, EC 1.3.3.15). Catalysed by protoporphyrinogen/coproporphyrinogen III oxidase: hemG.
- Protoporphyrin <=> Magnesium protoporphyrin. ATP + Protoporphyrin + Magnesium cation + H2O <=> ADP + Orthophosphate + Magnesium protoporphyrin + 2 H+ (R03877, EC 6.6.1.1). Catalysed by magnesium chelatase subunit I: G7075_00685.
- Heme <=> Heme O. Heme + H2O + trans,trans-Farnesyl diphosphate <=> Heme O + Diphosphate (R07411, EC 2.5.1.141). Catalysed by heme o synthase: G7075_06990.
- 3-Phospho-D-glycerate <=> 3-Phosphonooxypyruvate. 3-Phospho-D-glycerate + NAD+ <=> 3-Phosphonooxypyruvate + NADH + H+ (R01513, EC 1.1.1.95). Catalysed by D-3-phosphoglycerate dehydrogenase / 2-oxoglutarate reductase: G7075_03155.
- L-Serine <=> Pyruvate. L-Serine <=> Pyruvate + Ammonia (R00220, EC 4.3.1.17). Catalysed by L-serine dehydratase: G7075_02055.
- L-Serine <=> O-Phospho-L-serine. O-Phospho-L-serine + H2O <=> L-Serine + Orthophosphate (R00582, EC 3.1.3.3). Catalysed by phosphoserine phosphatase: serB (G7075_06795).
- L-Serine <=> L-Cysteine. L-Serine + Hydrogen sulfide <=> L-Cysteine + H2O (R00891, EC 4.2.1.22). Catalysed by cystathionine beta-synthase: G7075_12010.
- L-Serine <=> L-Cystathionine. L-Serine + L-Homocysteine <=> L-Cystathionine + H2O (R01290, EC 4.2.1.22). Catalysed by cystathionine beta-synthase: G7075_12010.
- L-Cystathionine <=> L-Homocysteine. L-Cystathionine + H2O <=> L-Homocysteine + Ammonia + Pyruvate (R01286, EC 4.4.1.13). Catalysed by cysteine-S-conjugate beta-lyase: G7075_06200.
- L-Homocysteine <=> L-Methionine. 5-Methyltetrahydrofolate + L-Homocysteine <=> Tetrahydrofolate + L-Methionine (R00946, EC 2.1.1.13). Catalysed by 5-methyltetrahydrofolate--homocysteine methyltransferase: G7075_02125.
- 2-Oxo-5-methylthiopentanoic acid <=> Homomethionine. 2-Oxo-5-methylthiopentanoic acid + L-Amino acid <=> Homomethionine + 2-Oxo acid (R08622, EC 2.6.1.-). Catalysed by branched-chain amino acid aminotransferase: G7075_03175, G7075_05940.
- D-Glycerate <=> 2-Phospho-D-glycerate. D-Glycerate + ATP <=> 2-Phospho-D-glycerate + ADP (R08572, EC 2.7.1.165). Catalysed by glycerate 2-kinase: G7075_05205, G7075_12805.
- 2-Phospho-D-glycerate <=> Phosphoenolpyruvate. 2-Phospho-D-glycerate <=> Phosphoenolpyruvate + H2O (R00658, EC 4.2.1.11). Catalysed by enolase 1/2/3: eno (G7075_12085).
- 2-Phospho-D-glycerate <=> 3-Phospho-D-glycerate (R01518, EC 5.4.2.11). Catalysed by 2,3-bisphosphoglycerate-dependent phosphoglycerate mutase: G7075_13885.
- Ammonia <=> Carbamoyl phosphate. ATP + Ammonia + HCO3- <=> ADP + Carbamoyl phosphate + H2O (R00150, EC 2.7.2.2). Catalysed by carbamate kinase: arcC (G7075_08225), G7075_11345.
- Ammonia <=> L-Glutamine. L-Glutamine + H2O <=> L-Glutamate + Ammonia (R00256, EC 6.3.5.5). Catalysed by carbamoyl-phosphate synthase small subunit: carA.
- L-Proline <=> (S)-1-Pyrroline-5-carboxylate. L-Proline + Quinone <=> (S)-1-Pyrroline-5-carboxylate + Hydroquinone (R01253, EC 1.5.5.2). Catalysed by proline dehydrogenase: G7075_19795.
- ATP + Glycerol <=> ADP + sn-Glycerol 3-phosphate (R00847, EC 2.7.1.30). Catalysed by glycerol kinase: glpK (G7075_01965).
- Links sn-Glycerol 3-phosphate and Glycerol. sn-Glycerol 3-phosphate + H2O <=> Glycerol + Orthophosphate (R00841, EC 3.1.3.21). Catalysed by glycerol-1-phosphatase: G7075_07815.
- Phosphatidate <=> 1-Acyl-sn-glycerol 3-phosphate. Phosphatidate + CoA <=> 1-Acyl-sn-glycerol 3-phosphate + Acyl-CoA (R02241, EC 2.3.1.51). Catalysed by 1-acyl-sn-glycerol-3-phosphate acyltransferase: G7075_05360.
- Links Triacylglycerol and 1,2-Diacyl-sn-glycerol. Triacylglycerol + CoA <=> 1,2-Diacyl-sn-glycerol + Acyl-CoA (R02251, EC 2.3.1.20). Catalysed by wax synthase / diacylglycerol O-acyltransferase: G7075_17650.
- ADP <=> ATP. ATP + NDP <=> ADP + Nucleoside triphosphate (R00331, EC 2.7.4.6). Catalysed by nucleoside-diphosphate kinase: ndk (G7075_09120).
- L-Ornithine <=> L-Glutamate 5-semialdehyde. L-Ornithine + 2-Oxoglutarate <=> L-Glutamate 5-semialdehyde + L-Glutamate (R00667, EC 2.6.1.13). Catalysed by ornithine--oxo-acid transaminase: rocD (G7075_04775).
- L-Glutamate 5-semialdehyde <=> L-Glutamyl 5-phosphate. L-Glutamate 5-semialdehyde + Orthophosphate + NADP+ <=> L-Glutamyl 5-phosphate + NADPH + H+ (R03313, EC 1.2.1.41). Catalysed by glutamate-5-semialdehyde dehydrogenase: G7075_04045.
- N-Acetyl-L-glutamate 5-semialdehyde <=> N-Acetyl-L-glutamate 5-phosphate. N-Acetyl-L-glutamate 5-semialdehyde + Orthophosphate + NADP+ <=> N-Acetyl-L-glutamate 5-phosphate + NADPH + H+ (R03443, EC 1.2.1.38). Catalysed by N-acetyl-gamma-glutamyl-phosphate reductase: G7075_07890.
- sn-Glycerol 3-phosphate <=> Glycerone phosphate. sn-Glycerol 3-phosphate + NAD+ <=> Glycerone phosphate + NADH + H+ (R00842, EC 1.1.1.94). Catalysed by glycerol-3-phosphate dehydrogenase (NAD(P)+): G7075_03380.
- sn-Glycerol 3-phosphate <=> Glycerone phosphate. sn-Glycerol 3-phosphate + NADP+ <=> Glycerone phosphate + NADPH + H+ (R00844, EC 1.1.1.94). Catalysed by glycerol-3-phosphate dehydrogenase (NAD(P)+): G7075_03380.
- sn-Glycerol 3-phosphate <=> Glycerone phosphate. sn-Glycerol 3-phosphate + FAD <=> Glycerone phosphate + FADH2 (R00848, EC 1.1.5.3). Catalysed by glycerol-3-phosphate dehydrogenase: G7075_17390.
- sn-Glycerol 3-phosphate <=> 1-Acyl-sn-glycerol 3-phosphate. Acyl phosphate + sn-Glycerol 3-phosphate <=> 1-Acyl-sn-glycerol 3-phosphate + Orthophosphate (R12241, EC 2.3.1.275). Catalysed by acyl phosphate:glycerol-3-phosphate acyltransferase: G7075_04200.
- 2-Polyprenyl-6-methoxy-1,4-benzoquinone <=> 2-Polyprenyl-3-methyl-6-methoxy-1,4-benzoquinone. 2-Polyprenyl-6-methoxy-1,4-benzoquinone + S-Adenosyl-L-methionine <=> 2-Polyprenyl-3-methyl-6-methoxy-1,4-benzoquinone + S-Adenosyl-L-homocysteine (R08774). Catalysed by demethylmenaquinone methyltransferase / 2-methoxy-6-polyprenyl-1,4-benzoquinol methylase: G7075_00245.
- D-Fructose 1,6-bisphosphate <=> Glycerone phosphate + D-Glyceraldehyde 3-phosphate (R01068, EC 4.1.2.13). Catalysed by fructose-bisphosphate aldolase, class II: G7075_15625, fbaA (G7075_18605); fructose-bisphosphate aldolase, class I: G7075_05880.
- D-Glyceraldehyde 3-phosphate <=> Glycerone phosphate (R01015, EC 5.3.1.1). Catalysed by triosephosphate isomerase (TIM): G7075_07040.
- D-Glyceraldehyde 3-phosphate <=> 3-Phospho-D-glyceroyl phosphate. D-Glyceraldehyde 3-phosphate + Orthophosphate + NAD+ <=> 3-Phospho-D-glyceroyl phosphate + NADH + H+ (R01061, EC 1.2.1.12). Catalysed by glyceraldehyde 3-phosphate dehydrogenase (phosphorylating): gap (G7075_07050).
- D-Glyceraldehyde 3-phosphate + D-Fructose 6-phosphate <=> D-Erythrose 4-phosphate + D-Xylulose 5-phosphate. D-Fructose 6-phosphate + D-Glyceraldehyde 3-phosphate <=> D-Erythrose 4-phosphate + D-Xylulose 5-phosphate (R01067, EC 2.2.1.1). Catalysed by transketolase: G7075_06995.
- D-Glyceraldehyde 3-phosphate + Sedoheptulose 7-phosphate <=> D-Xylulose 5-phosphate + D-Ribose 5-phosphate. Sedoheptulose 7-phosphate + D-Glyceraldehyde 3-phosphate <=> D-Ribose 5-phosphate + D-Xylulose 5-phosphate (R01641, EC 2.2.1.1). Catalysed by transketolase: G7075_06995.
- D-Ribose 5-phosphate <=> 5-Phospho-alpha-D-ribose 1-diphosphate. ATP + D-Ribose 5-phosphate <=> AMP + 5-Phospho-alpha-D-ribose 1-diphosphate (R01049, EC 2.7.6.1). Catalysed by ribose-phosphate pyrophosphokinase: G7075_12240.
- D-Ribose 5-phosphate <=> D-Ribulose 5-phosphate (R01056, EC 5.3.1.6). Catalysed by ribose 5-phosphate isomerase B: G7075_09375.
- D-Glyceraldehyde 3-phosphate + Sedoheptulose 7-phosphate <=> D-Erythrose 4-phosphate + D-Fructose 6-phosphate. Sedoheptulose 7-phosphate + D-Glyceraldehyde 3-phosphate <=> D-Erythrose 4-phosphate + D-Fructose 6-phosphate (R08575, EC 2.2.1.2). Catalysed by transaldolase: tal (G7075_07000).
- D-Fructose 6-phosphate <=> D-Fructose 1,6-bisphosphate. Diphosphate + D-Fructose 6-phosphate <=> Orthophosphate + D-Fructose 1,6-bisphosphate (R00764, EC 2.7.1.90). Catalysed by diphosphate-dependent phosphofructokinase: G7075_19020.
- L-2-Aminoadipate <=> 2-Oxoadipate. L-2-Aminoadipate + 2-Oxoglutarate <=> 2-Oxoadipate + L-Glutamate (R01939, EC 2.6.1.39). Catalysed by 2-aminoadipate transaminase: G7075_01580.
- 2-Oxoadipate <=> Glutaryl-CoA. 2-Oxoadipate + CoA + NAD+ <=> Glutaryl-CoA + CO2 + NADH + H+ (R01933, EC 1.2.1.-). Catalysed by dihydrolipoyl dehydrogenase: lpdA.
- Glutaryl-CoA <=> Crotonoyl-CoA. Glutaryl-CoA + Electron-transferring flavoprotein <=> Crotonoyl-CoA + Reduced electron-transferring flavoprotein + CO2 (R02488, EC 1.3.8.6). Catalysed by glutaryl-CoA dehydrogenase: G7075_15395.
- N6-(L-1,3-Dicarboxypropyl)-L-lysine <=> L-Lysine. N6-(L-1,3-Dicarboxypropyl)-L-lysine + NAD+ + H2O <=> L-Lysine + 2-Oxoglutarate + NADH + H+ (R00715, EC 1.5.1.7). Catalysed by saccharopine dehydrogenase (NAD+, L-lysine forming): G7075_01900.
- Cephalosporin C <=> (7R)-7-(5-Carboxy-5-oxopentanoyl)aminocephalosporinate. Cephalosporin C + H2O + Oxygen <=> (7R)-7-(5-Carboxy-5-oxopentanoyl)aminocephalosporinate + Ammonia + Hydrogen peroxide (R07400, EC 1.4.3.3). Catalysed by D-amino-acid oxidase: G7075_11440.
- Indole <=> L-Tryptophan. L-Serine + Indole <=> L-Tryptophan + H2O (R00674, EC 4.2.1.20). Catalysed by tryptophan synthase beta chain: trpB.
- L-Arginine <=> L-Citrulline. L-Arginine + H2O <=> L-Citrulline + Ammonia (R00552, EC 3.5.3.6). Catalysed by arginine deiminase: G7075_08235, G7075_17360.
- Propanoyl-CoA <=> (S)-Methylmalonyl-CoA. ATP + Propanoyl-CoA + HCO3- <=> ADP + Orthophosphate + (S)-Methylmalonyl-CoA (R01859, EC 6.4.1.3). Catalysed by acetyl-CoA/propionyl-CoA/long-chain acyl-CoA carboxylase, biotin carboxylase, biotin carboxyl carrier protein: G7075_10895; propionyl-CoA/long-chain acyl-CoA carboxylase carboxyl transferase subunit: G7075_10735; acyl-CoA carboxylase epsilon subunit: G7075_10740.
- Prephenate <=> 3-(4-Hydroxyphenyl)pyruvate. Prephenate + NAD+ <=> 3-(4-Hydroxyphenyl)pyruvate + CO2 + NADH + H+ (R01728, EC 1.3.1.12). Catalysed by prephenate dehydrogenase: G7075_06175.
- (S)-Malate <=> Fumarate. (S)-Malate <=> Fumarate + H2O (R01082, EC 4.2.1.2). Catalysed by fumarate hydratase, class II: fumC (G7075_17660).
- alpha-D-Glucose 6-phosphate <=> beta-D-Glucose 6-phosphate (R02739, EC 5.1.3.15, 5.3.1.9). Catalysed by glucose-6-phosphate 1-epimerase: G7075_14265; glucose-6-phosphate isomerase: G7075_07005.
- beta-D-Glucose 6-phosphate <=> D-Glucono-1,5-lactone 6-phosphate. beta-D-Glucose 6-phosphate + NADP+ <=> D-Glucono-1,5-lactone 6-phosphate + NADPH + H+ (R02736, EC 1.1.1.363, 1.1.1.49). Catalysed by glucose-6-phosphate 1-dehydrogenase: G7075_07010.
- D-Glucono-1,5-lactone 6-phosphate <=> 6-Phospho-D-gluconate. D-Glucono-1,5-lactone 6-phosphate + H2O <=> 6-Phospho-D-gluconate (R02035, EC 3.1.1.31). Catalysed by 6-phosphogluconolactonase: pgl (G7075_07020).
- 6-Phospho-D-gluconate <=> D-Ribulose 5-phosphate. 6-Phospho-D-gluconate + NADP+ <=> D-Ribulose 5-phosphate + CO2 + NADPH + H+ (R01528, EC 1.1.1.44). Catalysed by 6-phosphogluconate dehydrogenase: gndA (G7075_17590).
- 6-Phospho-D-gluconate <=> D-Ribulose 5-phosphate. 6-Phospho-D-gluconate + NAD+ <=> D-Ribulose 5-phosphate + CO2 + NADH + H+ (R10221, EC 1.1.1.343). Catalysed by 6-phosphogluconate dehydrogenase: gndA.
- beta-D-Glucose 6-phosphate <=> D-Glucono-1,5-lactone 6-phosphate. beta-D-Glucose 6-phosphate + NAD+ <=> D-Glucono-1,5-lactone 6-phosphate + NADH + H+ (R10907, EC 1.1.1.363). Catalysed by glucose-6-phosphate 1-dehydrogenase: G7075_07010.
- alpha-D-Glucose 6-phosphate <=> beta-D-Fructose 6-phosphate (R02740, EC 5.3.1.9). Catalysed by glucose-6-phosphate isomerase: G7075_07005.
- alpha-D-Glucose 6-phosphate <=> D-Fructose 6-phosphate (R13199, EC 5.3.1.9). Catalysed by glucose-6-phosphate isomerase: G7075_07005.
- D-Glucose 6-phosphate <=> D-Glucose. ATP + D-Glucose <=> ADP + D-Glucose 6-phosphate (R00299, EC 2.7.1.2). Catalysed by glucokinase: G7075_05345, G7075_16160.
- D-Gluconic acid <=> 6-Phospho-D-gluconate. ATP + D-Gluconic acid <=> ADP + 6-Phospho-D-gluconate (R01737, EC 2.7.1.12). Catalysed by gluconokinase: G7075_10025.
- D-Glucose 6-phosphate <=> D-Fructose 6-phosphate (R00771, EC 5.3.1.9). Catalysed by glucose-6-phosphate isomerase: G7075_07005.
- D-Glucose 6-phosphate <=> 1D-myo-Inositol 3-phosphate (R07324, EC 5.5.1.4). Catalysed by myo-inositol-1-phosphate synthase: G7075_16880.
- myo-Inositol <=> 2,4,6/3,5-Pentahydroxycyclohexanone. myo-Inositol + NAD+ <=> 2,4,6/3,5-Pentahydroxycyclohexanone + NADH + H+ (R01183, EC 1.1.1.18). Catalysed by myo-inositol 2-dehydrogenase / D-chiro-inositol 1-dehydrogenase: G7075_17065, G7075_17095.
- Starch <=> D-Glucose 1-phosphate. Starch + Orthophosphate <=> Amylose + D-Glucose 1-phosphate (R02111, EC 2.4.1.1). Catalysed by glycogen phosphorylase: G7075_02880; 4-alpha-glucanotransferase: malQ (G7075_01630).
- Starch <=> Maltose + Dextrin. Starch <=> Dextrin + Maltose (R02112, EC 3.2.1.1, 3.2.1.133). Catalysed by cyclomaltodextrinase / maltogenic alpha-amylase / neopullulanase: G7075_05410; maltose alpha-D-glucosyltransferase / alpha-amylase: treS (G7075_02870).
- Maltodextrin <=> Maltose. Maltodextrin + H2O <=> Maltose (R11262, EC 3.2.1.1, 3.2.1.133). Catalysed by cyclomaltodextrinase / maltogenic alpha-amylase / neopullulanase: G7075_05410; maltose alpha-D-glucosyltransferase / alpha-amylase: treS.
- L-Homoserine <=> O-Succinyl-L-homoserine. Succinyl-CoA + L-Homoserine <=> CoA + O-Succinyl-L-homoserine (R01777, EC 2.3.1.46). Catalysed by homoserine O-acetyltransferase/O-succinyltransferase: G7075_04855, G7075_18355.
- O-Succinyl-L-homoserine <=> Succinate + L-Cystathionine. O-Succinyl-L-homoserine + L-Cysteine <=> L-Cystathionine + Succinate (R03260, EC 2.5.1.48). Catalysed by cystathionine gamma-synthase: G7075_11925.
- Succinate <=> Succinyl-CoA. ATP + Succinate + CoA <=> ADP + Orthophosphate + Succinyl-CoA (R00405, EC 6.2.1.5). Catalysed by succinyl-CoA synthetase alpha subunit: sucD (G7075_11390); succinyl-CoA synthetase beta subunit: sucC (G7075_11395).
- Succinate <=> Fumarate. Quinone + Succinate <=> Hydroquinone + Fumarate (R02164, EC 1.3.5.1). Catalysed by succinate dehydrogenase flavoprotein subunit: G7075_12385; succinate dehydrogenase iron-sulfur subunit: G7075_12380; succinate dehydrogenase cytochrome b subunit: G7075_12390.
- L-Threonine <=> Glycine. L-Threonine <=> Glycine + Acetaldehyde (R00751, EC 4.1.2.48). Catalysed by threonine aldolase: G7075_05380.
- gamma-Carotene <=> Chlorobactene. gamma-Carotene + 2 Acceptor <=> Chlorobactene + 2 Reduced acceptor (R07541, EC 1.3.99.39). Catalysed by carotenoid phi-ring synthase / carotenoid chi-ring synthase: G7075_19120.
- Fe-coproporphyrin III <=> Coproporphyrin III. Fe-coproporphyrin III + 2 H+ <=> Coproporphyrin III + Fe2+ (R11329, EC 4.99.1.9). Catalysed by protoporphyrin/coproporphyrin ferrochelatase: G7075_05550.
- Aminofructose 6-phosphate <=> Iminoerythrose 4-phosphate. Aminofructose 6-phosphate + D-Ribose 5-phosphate <=> Iminoerythrose 4-phosphate + Sedoheptulose 7-phosphate (R06590, EC 2.2.1.1). Catalysed by transketolase: G7075_06995.
- AMP <=> ADP. ATP + AMP <=> 2 ADP (R00127, EC 2.7.4.3). Catalysed by adenylate kinase: G7075_01190.
- IMP <=> Xanthosine 5'-phosphate. IMP + NAD+ + H2O <=> Xanthosine 5'-phosphate + NADH + H+ (R01130, EC 1.1.1.205). Catalysed by IMP dehydrogenase: G7075_11620, guaB (G7075_11640).
- Xanthosine 5'-phosphate <=> Xanthosine. Xanthosine 5'-phosphate + H2O <=> Xanthosine + Orthophosphate (R02719, EC 3.1.3.5). Catalysed by 5'-nucleotidase: G7075_04995.
- Xanthosine <=> Xanthine. Xanthosine + Orthophosphate <=> Xanthine + alpha-D-Ribose 1-phosphate (R02297, EC 2.4.2.1). Catalysed by purine-nucleoside phosphorylase: G7075_10945.
- Sulfate <=> Adenylyl sulfate. ATP + Sulfate <=> Diphosphate + Adenylyl sulfate (R00529, EC 2.7.7.4). Catalysed by sulfate adenylyltransferase subunit 1: G7075_11115; sulfate adenylyltransferase subunit 2: cysD (G7075_11120); sulfate adenylyltransferase: cysC (G7075_11125).
- N-Acetylornithine <=> L-Ornithine. N-Acetylornithine + H2O <=> Acetate + L-Ornithine (R00669, EC 3.5.1.16). Catalysed by acetylornithine deacetylase: G7075_18350.
- Ethanol <=> Acetaldehyde. Ethanol + NADP+ <=> Acetaldehyde + NADPH + H+ (R00746, EC 1.1.1.2). Catalysed by alcohol dehydrogenase (NADP+): G7075_02175.
- Ethanol <=> Acetaldehyde. Ethanol + NAD+ <=> Acetaldehyde + NADH + H+ (R00754, EC 1.1.1.1). Catalysed by alcohol dehydrogenase, propanol-preferring: G7075_17805.
- L-Leucine <=> 4-Methyl-2-oxopentanoate. L-Leucine + 2-Oxoglutarate <=> 4-Methyl-2-oxopentanoate + L-Glutamate (R01090, EC 2.6.1.42). Catalysed by branched-chain amino acid aminotransferase: G7075_03175, G7075_05940.
- Butanoyl-CoA <=> Crotonoyl-CoA. Butanoyl-CoA + FAD <=> FADH2 + Crotonoyl-CoA (R01175, EC 1.3.3.6, 1.3.8.7). Catalysed by acyl-CoA oxidase: G7075_11675; acyl-CoA dehydrogenase: G7075_16225, G7075_18000.
- alpha-D-Glucose <=> beta-D-Glucose (R01602, EC 5.1.3.3). Catalysed by aldose 1-epimerase: G7075_13115.
- beta-D-Glucose <=> beta-D-Glucose 6-phosphate. ATP + beta-D-Glucose <=> ADP + beta-D-Glucose 6-phosphate (R01600, EC 2.7.1.2). Catalysed by glucokinase: G7075_05345, G7075_16160.
- beta-D-Glucose <=> beta-D-Glucose 6-phosphate. Polyphosphate + beta-D-Glucose <=> Polyphosphate + beta-D-Glucose 6-phosphate (R02187, EC 2.7.1.63). Catalysed by polyphosphate glucokinase: G7075_08030.
- Apo-[acyl-carrier protein] <=> Acyl-carrier protein. CoA + Apo-[acyl-carrier protein] <=> Adenosine 3',5'-bisphosphate + Acyl-carrier protein (R01625, EC 2.7.8.7). Catalysed by holo-[acyl-carrier protein] synthase: G7075_11845.
- alpha-D-Glucose <=> alpha-D-Glucose 6-phosphate. ATP + alpha-D-Glucose <=> ADP + alpha-D-Glucose 6-phosphate (R01786, EC 2.7.1.2). Catalysed by glucokinase: G7075_05345, G7075_16160.
- alpha-D-Glucose <=> alpha-D-Glucose 6-phosphate. Polyphosphate + alpha-D-Glucose <=> Polyphosphate + alpha-D-Glucose 6-phosphate (R02189, EC 2.7.1.63). Catalysed by polyphosphate glucokinase: G7075_08030.
- N-Acetylornithine <=> N-Acetyl-L-glutamate 5-semialdehyde. N-Acetylornithine + 2-Oxoglutarate <=> N-Acetyl-L-glutamate 5-semialdehyde + L-Glutamate (R02283, EC 2.6.1.11). Catalysed by acetylornithine/N-succinyldiaminopimelate aminotransferase: G7075_07870.
- Prunasin <=> Mandelonitrile. Prunasin + H2O <=> Mandelonitrile + D-Glucose (R02558, EC 3.2.1.21). Catalysed by beta-glucosidase: G7075_17315; beta-glucosidase: G7075_01400.
- Long-chain alcohol <=> Wax ester. Long-chain acyl-CoA + Long-chain alcohol <=> CoA + Wax ester (R13459, EC 2.3.1.75). Catalysed by wax synthase / diacylglycerol O-acyltransferase: G7075_17650.
- Prunasin <=> Amygdalin. Prunasin + D-Glucose <=> Amygdalin + H2O (R02985, EC 3.2.1.21). Catalysed by beta-glucosidase: G7075_17315; beta-glucosidase: G7075_01400.
- (S)-3-Hydroxybutanoyl-CoA <=> Crotonoyl-CoA. (S)-3-Hydroxybutanoyl-CoA <=> Crotonoyl-CoA + H2O (R03026, EC 4.2.1.17). Catalysed by enoyl-CoA hydratase: G7075_02915.
- (S)-2-Methylbutanoyl-CoA <=> 2-Methylbut-2-enoyl-CoA. (S)-2-Methylbutanoyl-CoA + Acceptor <=> 2-Methylbut-2-enoyl-CoA + Reduced acceptor (R03172, EC 1.3.8.5, 1.3.8.7). Catalysed by acyl-CoA dehydrogenase: G7075_16225, G7075_18000; short-chain 2-methylacyl-CoA dehydrogenase: G7075_10785.
- Links (S)-2-Methylbutanoyl-CoA and CoA. (S)-2-Methylbutanoyl-CoA + Enzyme N6-(dihydrolipoyl)lysine <=> CoA + [Dihydrolipoyllysine-residue (2-methylpropanoyl)transferase] S-(2-methylbutanoyl)dihydrolipoyllysine (R03174, EC 2.3.1.168). Catalysed by 2-oxoisovalerate dehydrogenase E2 component (dihydrolipoyl transacylase): G7075_15405.
- 5-Phosphoribosylamine <=> 5'-Phosphoribosylglycinamide. ATP + 5-Phosphoribosylamine + Glycine <=> ADP + Orthophosphate + 5'-Phosphoribosylglycinamide (R04144, EC 6.3.4.13). Catalysed by phosphoribosylamine---glycine ligase: purD (G7075_18645).
- 5'-Phosphoribosylglycinamide <=> 5'-Phosphoribosyl-N-formylglycinamide. 10-Formyltetrahydrofolate + 5'-Phosphoribosylglycinamide <=> Tetrahydrofolate + 5'-Phosphoribosyl-N-formylglycinamide (R04325, EC 2.1.2.2). Catalysed by phosphoribosylglycinamide formyltransferase 1: G7075_11380.
- 5'-Phosphoribosyl-N-formylglycinamide <=> 2-(Formamido)-N1-(5'-phosphoribosyl)acetamidine. ATP + 5'-Phosphoribosyl-N-formylglycinamide + L-Glutamine + H2O <=> ADP + Orthophosphate + 2-(Formamido)-N1-(5'-phosphoribosyl)acetamidine + L-Glutamate (R04463, EC 6.3.5.3). Catalysed by phosphoribosylformylglycinamidine synthase: purL (G7075_18705).
- 2-(Formamido)-N1-(5'-phosphoribosyl)acetamidine <=> Aminoimidazole ribotide. ATP + 2-(Formamido)-N1-(5'-phosphoribosyl)acetamidine <=> ADP + Orthophosphate + Aminoimidazole ribotide (R04208, EC 6.3.3.1). Catalysed by phosphoribosylformylglycinamidine cyclo-ligase: G7075_14670.
- Aminoimidazole ribotide <=> 5-Carboxyamino-1-(5-phospho-D-ribosyl)imidazole. ATP + Aminoimidazole ribotide + HCO3- <=> ADP + Orthophosphate + 5-Carboxyamino-1-(5-phospho-D-ribosyl)imidazole (R07404, EC 6.3.4.18). Catalysed by 5-(carboxyamino)imidazole ribonucleotide synthase: G7075_10680.
- 5-Carboxyamino-1-(5-phospho-D-ribosyl)imidazole <=> 1-(5-Phospho-D-ribosyl)-5-amino-4-imidazolecarboxylate (R07405, EC 5.4.99.18). Catalysed by 5-(carboxyamino)imidazole ribonucleotide mutase: purE (G7075_10675).
- 1-(5-Phospho-D-ribosyl)-5-amino-4-imidazolecarboxylate <=> 1-(5'-Phosphoribosyl)-5-amino-4-(N-succinocarboxamide)-imidazole. ATP + 1-(5-Phospho-D-ribosyl)-5-amino-4-imidazolecarboxylate + L-Aspartate <=> ADP + Orthophosphate + 1-(5'-Phosphoribosyl)-5-amino-4-(N-succinocarboxamide)-imidazole (R04591, EC 6.3.2.6). Catalysed by phosphoribosylaminoimidazole-succinocarboxamide synthase: G7075_18675.
- (2S,3S)-3-Hydroxy-2-methylbutanoyl-CoA <=> 2-Methylbut-2-enoyl-CoA. (2S,3S)-3-Hydroxy-2-methylbutanoyl-CoA <=> 2-Methylbut-2-enoyl-CoA + H2O (R04204, EC 4.2.1.17). Catalysed by enoyl-CoA hydratase: G7075_02915.
- 2-Octaprenyl-6-methoxy-1,4-benzoquinone <=> 2-Octaprenyl-3-methyl-6-methoxy-1,4-benzoquinone. 2-Octaprenyl-6-methoxy-1,4-benzoquinone + S-Adenosyl-L-methionine <=> 2-Octaprenyl-3-methyl-6-methoxy-1,4-benzoquinone + S-Adenosyl-L-homocysteine (R04990). Catalysed by demethylmenaquinone methyltransferase / 2-methoxy-6-polyprenyl-1,4-benzoquinol methylase: G7075_00245.
- dTDP-6-deoxy-beta-L-talose <=> dTDP-L-rhamnose (R10279, EC 5.1.3.25). Catalysed by dTDP-L-rhamnose 4-epimerase: G7075_09730, G7075_12680.
- Very-long-chain acyl-CoA <=> Very-long-chain alpha-carboxyacyl-CoA. ATP + Very-long-chain acyl-CoA + HCO3- <=> ADP + Orthophosphate + Very-long-chain alpha-carboxyacyl-CoA (R13256, EC 6.4.1.-). Catalysed by acetyl-CoA/propionyl-CoA/long-chain acyl-CoA carboxylase, biotin carboxylase, biotin carboxyl carrier protein: G7075_10895; propionyl-CoA/long-chain acyl-CoA carboxylase carboxyl transferase subunit: G7075_10735; acyl-CoA carboxylase epsilon subunit: G7075_10740.
- Bilirubin <=> Biliverdin. Bilirubin + Oxidised coenzyme F420-(gamma-Glu)n <=> Biliverdin + Reduced coenzyme F420-(gamma-Glu)n (R12481, EC 1.3.98.-). Catalysed by F420H(2)-dependent biliverdin reductase: G7075_11375.
- Links Very-long-chain acyl-[acyl-carrier protein] and Very-long-chain trans-2-enoyl-[acyl-carrier protein]. Very-long-chain acyl-[acyl-carrier protein] + NAD+ <=> Very-long-chain trans-2-enoyl-[acyl-carrier protein] + NADH + H+ (R13265, EC 1.3.1.118). Catalysed by meromycolic acid enoyl-[acyl-carrier protein] reductase: fabI.
- UDP-glucose <=> D-Glucose 1-phosphate. UTP + D-Glucose 1-phosphate <=> Diphosphate + UDP-glucose (R00289, EC 2.7.7.9). Catalysed by UTP--glucose-1-phosphate uridylyltransferase: G7075_12470.
- UDP-glucose <=> Amylose. UDP-glucose + Amylose <=> UDP + Amylose (R00292, EC 2.4.1.11). Catalysed by glycogen synthase: G7075_11490.
- (S)-3-Methyl-2-oxopentanoic acid + Enzyme N6-(lipoyl)lysine <=> [Dihydrolipoyllysine-residue (2-methylpropanoyl)transferase] S-(2-methylbutanoyl)dihydrolipoyllysine + CO2 (R04225, EC 1.2.4.4). Catalysed by 2-oxoisovalerate dehydrogenase E1 component subunit beta: G7075_15410.
- Enzyme N6-(dihydrolipoyl)lysine + NAD+ <=> Enzyme N6-(lipoyl)lysine + NADH + H+ (R07618, EC 1.8.1.4). Catalysed by dihydrolipoyl dehydrogenase: lpdA.
- Long-chain acyl-[acyl-carrier protein] + NAD+ <=> Long-chain trans-2-enoyl-[acyl-carrier protein] + NADH + H+ (R13261, EC 1.3.1.118). Catalysed by meromycolic acid enoyl-[acyl-carrier protein] reductase: fabI.

Other genes on the map:
- G7075_09960: pyruvate, phosphate dikinase [K01006; EC 2.7.9.1]

Name of this pathway: Biosynthesis of secondary metabolites - Phycicoccus sp. HDW14
KEGG pathway phw01110

Modules complete in this genome:
- Cysteine biosynthesis, serine => cysteine (M00021)
- dTDP-L-Rha biosynthesis, Glc-1P => dTDP-L-Rha (M00793)

Related pathways:
- Glycolysis / Gluconeogenesis; Citrate cycle (TCA cycle); Pentose phosphate pathway; Ubiquinone and other terpenoid-quinone biosynthesis; Arginine biosynthesis; Purine metabolism; Alanine, aspartate and glutamate metabolism; Glycine, serine and threonine metabolism; Monobactam biosynthesis; Cysteine and methionine metabolism; Valine, leucine and isoleucine degradation; Valine, leucine and isoleucine biosynthesis; Lysine biosynthesis; Histidine metabolism; Tryptophan metabolism; Phenylalanine, tyrosine and tryptophan biosynthesis; Novobiocin biosynthesis; Cyanoamino acid metabolism; Starch and sucrose metabolism; Streptomycin biosynthesis; Polyketide sugar unit biosynthesis; Acarbose and validamycin biosynthesis; Glycerophospholipid metabolism; alpha-Linolenic acid metabolism; Glyoxylate and dicarboxylate metabolism; Butanoate metabolism; Riboflavin metabolism; Pantothenate and CoA biosynthesis; Porphyrin metabolism; Terpenoid backbone biosynthesis; Carotenoid biosynthesis; Biosynthesis of various plant secondary metabolites
